Pantothenate and CoA biosynthesis in Escherichia coli B41
Subsystem of Unknown_SEED_model (yw595/SEED), a genome-scale metabolic model of Escherichia coli B41. It holds 12 reactions and 10 genes.
The model file names no subsystems; reactions are grouped by the subsystem or pathway that their identifiers have in BiGG, VMH, KEGG or MetaCyc, so a group may be only a fragment of its pathway.

reaction | equation | compartment | EC | gene rule | PMID
2,3-Dihydroxy-3-methylbutanoate:NADP+ oxidoreductase (isomerizing) | NADPH + H+ + ALCTT ⇌ NADP + 2,3-Dihydroxy-isovalerate | cytosol | 1.1.1.86 | peg.4925 | -
2,3-Dihydroxy-3-methylbutanoate hydro-lyase | 2,3-Dihydroxy-isovalerate ⇌ H2O + 3-Methyl-2-oxobutanoate | cytosol | 4.2.1.9 | peg.4922 | -
5,10-Methylenetetrahydrofolate:3-methyl-2-oxobutanoate | H2O + 3-Methyl-2-oxobutanoate + 5-10-Methylenetetrahydrofolate ⇌ Tetrahydrofolate + 2-Dehydropantoate | cytosol | 2.1.2.11 | peg.924 | -
(R)-Pantoate:NADP+ 2-oxidoreductase | NADP + Pantoate ⇌ NADPH + H+ + 2-Dehydropantoate | cytosol | 1.1.1.169 | (peg.4925) or (peg.1302) | -
ATP:pantothenate 4'-phosphotransferase | ATP + PAN ⇌ ADP + 4-phosphopantothenate | cytosol | 2.7.1.33 | peg.311 | -
phosphopantothenate-cysteine ligase | CTP + L-Cysteine + 4-phosphopantothenate ⇌ PPi + CMP + (R)-4'-Phosphopantothenoyl-L-cysteine | cytosol | 6.3.2.5 | peg.4789 | -
N-[(R)-4'-Phosphopantothenoyl]-L-cysteine carboxy-lyase | H+ + (R)-4'-Phosphopantothenoyl-L-cysteine ⇌ CO2 + Phosphopantetheine | cytosol | 4.1.1.36 | peg.4789 | -
[Acyl-carrier-protein] 4'-pantetheine-phosphohydrolase | H2O + ACP ⇌ Phosphopantetheine + apo-ACP | cytosol | 3.1.4.14 | peg.1281 | -
ATP:pantetheine-4'-phosphate adenylyltransferase | ATP + Phosphopantetheine ⇌ PPi + Dephospho-CoA | cytosol | 2.7.7.3 | peg.4784 | -
ATP:dephospho-CoA 3'-phosphotransferase | ATP + Dephospho-CoA ⇌ ADP + CoA | cytosol | 2.7.1.24 | peg.893 | -
CoA:apo-[acyl-carrier-protein] pantetheinephosphotransferase | CoA + apo-ACP ⇌ Adenosine 3-5-bisphosphate + ACP | cytosol | 2.7.8.-, 2.7.8.7 | peg.3578 | -
(R)-4'-Phosphopantothenate:L-cysteine ligase | ATP + L-Cysteine + 4-phosphopantothenate ⇌ PPi + AMP + (R)-4'-Phosphopantothenoyl-L-cysteine | cytosol | 6.3.2.5 | peg.4789 | -

Genes: peg.4925, peg.924, peg.893, peg.4789, peg.1281, peg.4922, peg.311, peg.3578, peg.4784, peg.1302